# De Novo Triacylglycerol Biosynthesis TG(16:1(9Z)/18:3(9Z,12Z,15Z)/22:1(13Z)) (SMP0021556, PW022431)

Organism: Homo sapiens
Category: Metabolic

## Description
A triglyceride (TG, triacylglycerol, TAG, or triacylglyceride) is an ester derived from glycerol and three fatty acids. Triglycerides are the main constituents of body fat in humans and other animals, as well as vegetable fat. They are also present in the blood to enable the bidirectional transference of adipose fat and blood glucose from the liver, and are a major component of human skin oils. (Wikipedia) De novo biosynthesis of triglycerides is also known as the phosphatidic acid pathway, and it is mainly associated with the liver and adipose tissue. All membrane-localized enzymes are coloured dark green in the image. First, dihydroxyacetone phosphate (or glycerone phosphate) from glycolysis is used by the cytosolic enzyme glycerol-3-phosphate dehydrogenase [NAD(+)] to synthesize sn-glycerol 3-phosphate. Second, the mitochondrial outer membrane enzyme glycerol-3-phosphate acyltransferase esterifies an acyl-group to the sn-1 position of sn-glycerol 3-phosphate to form 1-acyl-sn-glycerol 3-phosphate (lysophosphatidic acid or LPA). The next three steps are localized to the endoplasmic reticulum membrane. The enzyme 1-acyl-sn-glycerol-3-phosphate acyltransferase converts LPA into phosphatidic acid (1,2-diacyl-sn-glycerol 3-phosphate) by esterifying an acyl-group to the sn-2 position of the glycerol backbone. Next, magnesium-dependent phosphatidate phosphatase catalyzes the conversion of phosphatidic acid into diacylglycerol. Last, the enzyme diacylglycerol O-acyltransferase synthesizes triacylglycerol from diacylglycerol and a fatty acyl-CoA.

## Reactions
1. NADH + Dihydroxyacetone phosphate + Hydrogen Ion => NAD + Glycerol 3-phosphate; catalysed by Glycerol-3-phosphate dehydrogenase [NAD(+)], cytoplasmic (GPD1)
2. Palmitoleyl-CoA + Glycerol 3-phosphate => Coenzyme A + LPA(16:1(9Z)/0:0); catalysed by Glycerol-3-phosphate acyltransferase 1, mitochondrial (GPAM)
3. LPA(16:1(9Z)/0:0) + alpha-Linolenoyl-CoA => Coenzyme A + PA(16:1(9Z)/18:3(9Z,12Z,15Z)); catalysed by 1-acyl-sn-glycerol-3-phosphate acyltransferase alpha (AGPAT1)
4. Water + PA(16:1(9Z)/18:3(9Z,12Z,15Z)) => DG(16:1(9Z)/18:3(9Z,12Z,15Z)/0:0) + Phosphate; catalysed by Phosphatidate phosphatase LPIN1 (LPIN1)
5. DG(16:1(9Z)/18:3(9Z,12Z,15Z)/0:0) + Erucoyl-CoA => Coenzyme A + TG(16:1(9Z)/18:3(9Z,12Z,15Z)/22:1(13Z)); catalysed by Diacylglycerol O-acyltransferase 1 (DGAT1)

## Linked pathways
Glycolysis via Dihydroxyacetone phosphate

## Proteins
Glycerol-3-phosphate acyltransferase 1, mitochondrial (GPAM, Q9HCL2); Glycerol-3-phosphate dehydrogenase [NAD(+)], cytoplasmic (GPD1, P21695); 1-acyl-sn-glycerol-3-phosphate acyltransferase alpha (AGPAT1, Q99943); Diacylglycerol O-acyltransferase 1 (DGAT1, O75907); Phosphatidate phosphatase LPIN1 (LPIN1, Q14693)

## Metabolites
Coenzyme A; DG(16:1(9Z)/18:3(9Z,12Z,15Z)/0:0); Dihydroxyacetone phosphate; Erucoyl-CoA; Glycerol 3-phosphate; Hydrogen Ion; LPA(16:1(9Z)/0:0); NAD; NADH; PA(16:1(9Z)/18:3(9Z,12Z,15Z)); Palmitoleyl-CoA; Phosphate; TG(16:1(9Z)/18:3(9Z,12Z,15Z)/22:1(13Z)); Water; alpha-Linolenoyl-CoA

## References
PMID 18238778, PMID 21873652, PMID 16214399, PMID 8944226, PMID 24549054, PMID 7772607, PMID 14702039, PMID 17974005